1386968.3 (emmamglass/PATHGENN): Butanoate metabolism
Organism: Francisella tularensis subsp. novicida PA10-7858
4 reactions and 1 gene.
The model file names no subsystems; reactions are grouped by the subsystem or pathway that their identifiers have in BiGG, VMH, KEGG or MetaCyc, so a group may be only a fragment of its pathway.
The model names genes by KEGG entries, such as nmk:CHR53_03940. These are probably homologs, not this organism's own genes.

- (S,S)-2,3-Butanediol + NAD <=> NADH + H+ + ACTN in the cytosol. (S,S)-Butane-2,3-diol:NAD+ oxidoreductase (EC 1.1.1.76), encoded by nmk:CHR53_03940.
- ACTN + NAD <=> DTYL + NADH + H+ in the cytosol. Acetoin:NAD+ oxidoreductase (EC 1.1.1.-, 1.1.1.304, 1.1.1.5), encoded by nmk:CHR53_03940.
- (-)-acetoin + NAD <=> NADH + H+ + DTYL in the cytosol. (R)-Acetoin:NAD+ oxidoreductase (EC 1.1.1.303), encoded by nmk:CHR53_03940.
- BDOH + NAD <=> NADH + H+ + ACTN in the cytosol. (R,R)-Butane-2,3-diol:NAD+ oxidoreductase (EC 1.1.1.4), encoded by nmk:CHR53_03940.